De Novo Triacylglycerol Biosynthesis TG(14:1(9Z)/20:1(11Z)/20:3(8Z,11Z,14Z)) (SMP0032550, PW033450)

Organism: Homo sapiens
Category: Metabolite Pathway / Metabolic

Summary
A triglyceride (TG, triacylglycerol, TAG, or triacylglyceride) is an ester derived from glycerol and three fatty acids. Triglycerides are the main constituents of body fat in humans and other animals, as well as vegetable fat. They are also present in the blood to enable the bidirectional transference of adipose fat and blood glucose from the liver, and are a major component of human skin oils. (Wikipedia) De novo biosynthesis of triglycerides is also known as the phosphatidic acid pathway, and it is mainly associated with the liver and adipose tissue. All membrane-localized enzymes are coloured dark green in the image. First, dihydroxyacetone phosphate (or glycerone phosphate) from glycolysis is used by the cytosolic enzyme glycerol-3-phosphate dehydrogenase [NAD(+)] to synthesize sn-glycerol 3-phosphate. Second, the mitochondrial outer membrane enzyme glycerol-3-phosphate acyltransferase esterifies an acyl-group to the sn-1 position of sn-glycerol 3-phosphate to form 1-acyl-sn-glycerol 3-phosphate (lysophosphatidic acid or LPA). The next three steps are localized to the endoplasmic reticulum membrane. The enzyme 1-acyl-sn-glycerol-3-phosphate acyltransferase converts LPA into phosphatidic acid (1,2-diacyl-sn-glycerol 3-phosphate) by esterifying an acyl-group to the sn-2 position of the glycerol backbone. Next, magnesium-dependent phosphatidate phosphatase catalyzes the conversion of phosphatidic acid into diacylglycerol. Last, the enzyme diacylglycerol O-acyltransferase synthesizes triacylglycerol from diacylglycerol and a fatty acyl-CoA.

Reactions and transport
1. NADH + Dihydroxyacetone phosphate + Hydrogen Ion => NAD + Glycerol 3-phosphate; catalyst: Glycerol-3-phosphate dehydrogenase [NAD(+)], cytoplasmic (GPD1)
2. Myristoleoyl-CoA + Glycerol 3-phosphate => Coenzyme A + LPA(14:1(9Z)/0:0); catalyst: Glycerol-3-phosphate acyltransferase 1, mitochondrial (GPAM)
3. Gondoyl-CoA + LPA(14:1(9Z)/0:0) => Coenzyme A + PA(14:1(9Z)/20:1(11Z)); catalyst: 1-acyl-sn-glycerol-3-phosphate acyltransferase alpha (AGPAT1)
4. Water + PA(14:1(9Z)/20:1(11Z)) => DG(14:1(9Z)/20:1(11Z)/0:0) + Phosphate; catalyst: Phosphatidate phosphatase LPIN1 (LPIN1)
5. DG(14:1(9Z)/20:1(11Z)/0:0) + Dihomo-gamma-Linolenoyl-CoA => TG(14:1(9Z)/20:1(11Z)/20:3(8Z,11Z,14Z)) + Coenzyme A; catalyst: Diacylglycerol O-acyltransferase 1 (DGAT1)

Linked pathways
Glycolysis via Dihydroxyacetone phosphate

Proteins
Glycerol-3-phosphate acyltransferase 1, mitochondrial (GPAM, Q9HCL2); Glycerol-3-phosphate dehydrogenase [NAD(+)], cytoplasmic (GPD1, P21695); 1-acyl-sn-glycerol-3-phosphate acyltransferase alpha (AGPAT1, Q99943); Diacylglycerol O-acyltransferase 1 (DGAT1, O75907); Phosphatidate phosphatase LPIN1 (LPIN1, Q14693)

Metabolites
Coenzyme A; DG(14:1(9Z)/20:1(11Z)/0:0); Dihomo-gamma-Linolenoyl-CoA; Dihydroxyacetone phosphate; Glycerol 3-phosphate; Gondoyl-CoA; Hydrogen Ion; LPA(14:1(9Z)/0:0); Myristoleoyl-CoA; NAD; NADH; PA(14:1(9Z)/20:1(11Z)); Phosphate; TG(14:1(9Z)/20:1(11Z)/20:3(8Z,11Z,14Z)); Water

References
PMID 18238778, PMID 21873652, PMID 16214399, PMID 8944226, PMID 24549054, PMID 7772607, PMID 14702039, PMID 17974005